One subsystem of 1496.3066.PATRIC.KEGGprot.bhi (csbl/cdifficile_diet_interactions), a genome-scale metabolic model of an organism or community that the file does not name: 8 reactions and 17 genes.
The model file names no subsystems; reactions are grouped by the subsystem or pathway that their identifiers have in BiGG, VMH, KEGG or MetaCyc, so a group may be only a fragment of its pathway.
Identifiers like fnu:FN1424 are KEGG genes, often of other species, which seem to stand in for this genome's matching genes.

1. Butanoyl-CoA:oxygen 2-oxidoreductase, EC 1.3.3.6, 1.3.8.1, 1.3.99.-
   FAD + Butyryl-CoA ⇌ Crotonyl-CoA + FADH2  (cytosol)
   Genes: fnu:FN1424 or acac:EYQ97_00785 or nth:Nther_1881 or cdf:CD630_10540 or psyt:DSAG12_01122 or ctc:CTC_01387

2. Probable Enoyl-Coa Hydratase/Isomerase, EC 4.2.1.-, 4.2.1.17, 4.2.1.55
   H2O + Crotonyl-CoA ⇌ (S)-3-Hydroxybutyryl-CoA  (cytosol)
   Genes: pdc:CDIF630_00919 or cdc:CD196_0934

3. primary_alcohol:NAD+ oxidoreductase, EC 1.1.1.1, 1.1.1.71
   1-Alcohol + NAD ⇌ RCHO + NADH + H+  (cytosol)
   Genes: pfu:PF0075 or toc:Toce_0214 or cdf:CD630_03340 or pdc:CDIF630_03291 or pdc:CDIF630_03250

4. Aldehyde:NAD+ oxidoreductase, EC 1.2.1.3, 1.2.1.5
   H2O + NAD + RCHO ⇌ Fatty acid + NADH + 2 H+  (cytosol)
   Genes: cdc:CD196_2070

5. Acetyl-Coa C-Acyltransferase, Putative / 3-Ketoacyl-Coa Thiolase, Putative, EC 2.3.1.9
   2 Acetyl-CoA ⇌ CoA + Acetoacetyl-CoA  (cytosol)
   Genes: cdf:CD630_29700 or cdf:CD630_10590 or cdc:CD196_2517

6. Lauroyl-CoA:(acceptor) 2,3-oxidoreductase, EC 1.3.3.6, 1.3.99.-, 1.3.99.13
   (2E)-Dodecenoyl-CoA + FADH2 → Lauroyl-CoA + FAD  (cytosol)
   Genes: psyt:DSAG12_01122

7. Octanoyl-CoA:oxygen 2-oxidoreductase, EC 1.3.3.6, 1.3.99.-, 1.3.99.13
   (2E)-Octenoyl-CoA + FADH2 → Octanoyl-CoA + FAD  (cytosol)
   Genes: psyt:DSAG12_01122

8. Decanoyl-CoA:(acceptor) 2,3-oxidoreductase, EC 1.3.3.6, 1.3.99.-, 1.3.99.13
   (2E)-Decenoyl-CoA + FADH2 → Decanoyl-CoA + FAD  (cytosol)
   Genes: psyt:DSAG12_01122

Genes: fnu:FN1424, acac:EYQ97_00785, nth:Nther_1881, cdf:CD630_10540, psyt:DSAG12_01122, ctc:CTC_01387, pdc:CDIF630_00919, cdc:CD196_0934, pfu:PF0075, toc:Toce_0214, cdf:CD630_03340, pdc:CDIF630_03291, pdc:CDIF630_03250, cdc:CD196_2070, cdf:CD630_29700, cdf:CD630_10590, cdc:CD196_2517

Subsystem: Fatty Acid Degradation